AGORA2 Escherichia coli B354: Transport, periplasmatic (part 6 of 6)
Organism: Escherichia coli B354
1146 reactions.

reaction | equation | compartment | EC | gene rule | PMID
SCH_57871_GLCtex: SCH 57871 Glucuronide diffusion extracellular to periplasm | SCH 57871 Glucuronide [extracellular space] <-> SCH 57871 Glucuronide [periplasm] | several | - | - | -
SCH_57871_GLCt2pp: Glucuronate transport in via proton symport SCH 57871 Glucuronide, periplasmatic | H+ [periplasm] + SCH 57871 Glucuronide [periplasm] -> H+ [cytosol] + SCH 57871 Glucuronide [cytosol] | several | - | - | -
SCH_57871tepp: beta-glucuronidase reaction product export SCH 57871, periplasmatic | SCH 57871 [cytosol] -> SCH 57871 [periplasm] | several | - | - | -
SCH_57871tex: SCH 57871 diffusion extracellular to periplasm | SCH 57871 [extracellular space] <-> SCH 57871 [periplasm] | several | - | - | -
SELNItex: selenite diffusion extracellular to periplasm | selenite [extracellular space] <-> selenite [periplasm] | several | - | - | -
SELtex: selenate diffusion extracellular to periplasm | selenate [extracellular space] <-> selenate [periplasm] | several | - | - | -
SER_Dtex: D-serine diffusion extracellular to periplasm | D-serine [extracellular space] <-> D-serine [periplasm] | several | - | - | -
DSERt2rpp: d_Serine transport via proton symport, periplasmatic | H+ [periplasm] + D-serine [periplasm] <-> H+ [cytosol] + D-serine [cytosol] | several | - | - | -
SER_Ltex: L-serine diffusion extracellular to periplasm | L-serine [extracellular space] <-> L-serine [periplasm] | several | - | - | -
r2471pp: Major Facilitator (Mfs) Tcdb:2.A.18.8.1, periplasmatic | H+ [periplasm] + L-serine [periplasm] -> H+ [cytosol] + L-serine [cytosol] | several | - | - | -
r2526pp: Major Facilitator (Mfs) Tcdb:2.A.1.44.1, periplasmatic | L-serine [periplasm] <-> L-serine [cytosol] | several | - | - | -
SFND_1689_GLCtex: Nw 1689 Acyl Glucuronide diffusion extracellular to periplasm | Nw 1689 Acyl Glucuronide [extracellular space] <-> Nw 1689 Acyl Glucuronide [periplasm] | several | - | - | -
SFND_1689_GLCt2pp: Glucuronate transport in via proton symport Nw 1689 Acyl Glucuronide, periplasmatic | H+ [periplasm] + Nw 1689 Acyl Glucuronide [periplasm] -> H+ [cytosol] + Nw 1689 Acyl Glucuronide [cytosol] | several | - | - | -
SFND_1689tepp: beta-glucuronidase reaction product export Nw 1689 (N-Dealkylated Safinamide), periplasmatic | Nw 1689 (N-Dealkylated Safinamide) [cytosol] -> Nw 1689 (N-Dealkylated Safinamide) [periplasm] | several | - | - | -
SFND_1689tex: Nw 1689 (N-Dealkylated Safinamide) diffusion extracellular to periplasm | Nw 1689 (N-Dealkylated Safinamide) [extracellular space] <-> Nw 1689 (N-Dealkylated Safinamide) [periplasm] | several | - | - | -
SFTZ_GLCtex: Sulfathiazole Glucuronide diffusion extracellular to periplasm | Sulfathiazole Glucuronide [extracellular space] <-> Sulfathiazole Glucuronide [periplasm] | several | - | - | -
SFTZ_GLCt2pp: Glucuronate transport in via proton symport Sulfathiazole Glucuronide, periplasmatic | H+ [periplasm] + Sulfathiazole Glucuronide [periplasm] -> H+ [cytosol] + Sulfathiazole Glucuronide [cytosol] | several | - | - | -
SFTZtepp: beta-glucuronidase reaction product export Sulfathiazole, periplasmatic | Sulfathiazole [cytosol] -> Sulfathiazole [periplasm] | several | - | - | -
SFTZtex: Sulfathiazole diffusion extracellular to periplasm | Sulfathiazole [extracellular space] <-> Sulfathiazole [periplasm] | several | - | - | -
SHEMEtex: Siroheme diffusion extracellular to periplasm | Siroheme [extracellular space] <-> Siroheme [periplasm] | several | - | - | -
SHEMEabcpp: Siroheme transport via ABC system, periplasmatic | ATP [cytosol] + H2O [cytosol] + Siroheme [periplasm] -> ADP [cytosol] + H+ [cytosol] + phosphate [cytosol] + Siroheme [cytosol] | several | - | - | -
SIMVGLUCtex: simvastatin-acyl-glucuronide diffusion extracellular to periplasm | simvastatin-acyl-glucuronide [extracellular space] <-> simvastatin-acyl-glucuronide [periplasm] | several | - | - | -
SIMVGLUCt2pp: Glucuronate transport in via proton symport simvastatin-acyl-glucuronide, periplasmatic | H+ [periplasm] + simvastatin-acyl-glucuronide [periplasm] -> H+ [cytosol] + simvastatin-acyl-glucuronide [cytosol] | several | - | - | -
SMAP_GLCtex: 2-Sulfamoylacetylphenol Glucuronide diffusion extracellular to periplasm | 2-Sulfamoylacetylphenol Glucuronide [extracellular space] <-> 2-Sulfamoylacetylphenol Glucuronide [periplasm] | several | - | - | -
SMAP_GLCt2pp: Glucuronate transport in via proton symport 2-Sulfamoylacetylphenol Glucuronide, periplasmatic | H+ [periplasm] + 2-Sulfamoylacetylphenol Glucuronide [periplasm] -> H+ [cytosol] + 2-Sulfamoylacetylphenol Glucuronide [cytosol] | several | - | - | -
SMAPtepp: beta-glucuronidase reaction product export 2-Sulfamoylacetylphenol, periplasmatic | 2-Sulfamoylacetylphenol [cytosol] -> 2-Sulfamoylacetylphenol [periplasm] | several | - | - | -
SMAPtex: 2-Sulfamoylacetylphenol diffusion extracellular to periplasm | 2-Sulfamoylacetylphenol [extracellular space] <-> 2-Sulfamoylacetylphenol [periplasm] | several | - | - | -
SMVACIDtepp: beta-glucuronidase reaction product export simvastatin dihydroxy acid form, periplasmatic | simvastatin dihydroxy acid form [cytosol] -> simvastatin dihydroxy acid form [periplasm] | several | - | - | -
SMVACIDtex: simvastatin dihydroxy acid form diffusion extracellular to periplasm | simvastatin dihydroxy acid form [extracellular space] <-> simvastatin dihydroxy acid form [periplasm] | several | - | - | -
SN38Gtex: SN38 glucuronide diffusion extracellular to periplasm | SN38 glucuronide [extracellular space] <-> SN38 glucuronide [periplasm] | several | - | - | -
SN38Gt2pp: Glucuronate transport in via proton symport SN38 glucuronide, periplasmatic | H+ [periplasm] + SN38 glucuronide [periplasm] -> H+ [cytosol] + SN38 glucuronide [cytosol] | several | - | - | -
SN38tepp: beta-glucuronidase reaction product export SN-38 (active metabolite of irinotecan), periplasmatic | SN-38 [cytosol] -> SN-38 [periplasm] | several | - | - | -
SN38tex: SN-38 diffusion extracellular to periplasm | SN-38 [extracellular space] <-> SN-38 [periplasm] | several | - | - | -
SO4tex: sulfate diffusion extracellular to periplasm | sulfate [extracellular space] <-> sulfate [periplasm] | several | - | - | -
SO4t2pp: sulfate transport in via proton symport, periplasmatic | H+ [periplasm] + sulfate [periplasm] <-> H+ [cytosol] + sulfate [cytosol] | several | - | - | -
SULabcpp: sulfate transport via ABC system, periplasmatic | ATP [cytosol] + H2O [cytosol] + sulfate [periplasm] -> ADP [cytosol] + H+ [cytosol] + phosphate [cytosol] + sulfate [cytosol] | several | 3.6.3.25 | - | -
SPMDtex: Spermidine diffusion extracellular to periplasm | Spermidine [extracellular space] <-> Spermidine [periplasm] | several | - | - | -
SPMDabcpp: spermidine transport via ABC system, periplasmatic | ATP [cytosol] + H2O [cytosol] + Spermidine [periplasm] -> ADP [cytosol] + H+ [cytosol] + phosphate [cytosol] + Spermidine [cytosol] | several | 3.6.3.31 | - | -
SPZ_GLCtex: Sulfinpyrazone Glucuronide diffusion extracellular to periplasm | Sulfinpyrazone Glucuronide [extracellular space] <-> Sulfinpyrazone Glucuronide [periplasm] | several | - | - | -
SPZ_GLCt2pp: Glucuronate transport in via proton symport Sulfinpyrazone Glucuronide, periplasmatic | H+ [periplasm] + Sulfinpyrazone Glucuronide [periplasm] -> H+ [cytosol] + Sulfinpyrazone Glucuronide [cytosol] | several | - | - | -
SPZ_SFN_GLCtex: Sulfinpyrazone Sulfone Glucuronide diffusion extracellular to periplasm | Sulfinpyrazone Sulfone Glucuronide [extracellular space] <-> Sulfinpyrazone Sulfone Glucuronide [periplasm] | several | - | - | -
SPZ_SFN_GLCt2pp: Glucuronate transport in via proton symport Sulfinpyrazone Sulfone Glucuronide, periplasmatic | H+ [periplasm] + Sulfinpyrazone Sulfone Glucuronide [periplasm] -> H+ [cytosol] + Sulfinpyrazone Sulfone Glucuronide [cytosol] | several | - | - | -
SPZ_SFNtepp: beta-glucuronidase reaction product export Sulfinpyrazone Sulfone, periplasmatic | Sulfinpyrazone Sulfone [cytosol] -> Sulfinpyrazone Sulfone [periplasm] | several | - | - | -
SPZ_SFNtex: Sulfinpyrazone Sulfone diffusion extracellular to periplasm | Sulfinpyrazone Sulfone [extracellular space] <-> Sulfinpyrazone Sulfone [periplasm] | several | - | - | -
SPZtepp: beta-glucuronidase reaction product export Sulfinpyrazone, periplasmatic | Sulfinpyrazone [cytosol] -> Sulfinpyrazone [periplasm] | several | - | - | -
SPZtex: Sulfinpyrazone diffusion extracellular to periplasm | Sulfinpyrazone [extracellular space] <-> Sulfinpyrazone [periplasm] | several | - | - | -
STG_M3tex: Sitagliptin M3 (Ether Glucuronide Conjugate Of A Hydroxylated Derivative) diffusion extracellular to periplasm | Sitagliptin M3 (Ether Glucuronide Conjugate Of A Hydroxylated Derivative) [extracellular space] <-> Sitagliptin M3 (Ether Glucuronide Conjugate Of A Hydroxylated Derivative) [periplasm] | several | - | - | -
STG_M3t2pp: Glucuronate transport in via proton symport Sitagliptin M3 (Ether Glucuronide Conjugate Of A Hydroxylated Derivative), periplasm... <Preview truncated at 128 characters> | H+ [periplasm] + Sitagliptin M3 (Ether Glucuronide Conjugate Of A Hydroxylated Derivative) [periplasm] -> H+ [cytosol] + Sitagliptin M3 (Ether Glucuronide Conjugate Of A Hydroxylated Derivative) [cytosol] | several | - | - | -
STG_M4tex: Sitagliptin M4 (N-Carbomyl Glucuronide Conjugate) diffusion extracellular to periplasm | Sitagliptin M4 (N-Carbomyl Glucuronide Conjugate) [extracellular space] <-> Sitagliptin M4 (N-Carbomyl Glucuronide Conjugate) [periplasm] | several | - | - | -
STG_M4t2pp: Glucuronate transport in via proton symport Sitagliptin M4 (N-Carbomyl Glucuronide Conjugate), periplasmatic | H+ [periplasm] + Sitagliptin M4 (N-Carbomyl Glucuronide Conjugate) [periplasm] -> H+ [cytosol] + Sitagliptin M4 (N-Carbomyl Glucuronide Conjugate) [cytosol] | several | - | - | -
STGtepp: beta-glucuronidase reaction product export Sitagliptin, periplasmatic | Sitagliptin [cytosol] -> Sitagliptin [periplasm] | several | - | - | -
STGtex: Sitagliptin diffusion extracellular to periplasm | Sitagliptin [extracellular space] <-> Sitagliptin [periplasm] | several | - | - | -
SUCRtex: Sucrose diffusion extracellular to periplasm | Sucrose [extracellular space] <-> Sucrose [periplasm] | several | - | - | -
SUCptspp: sucrose transport via PEP:Pyr PTS, periplasmatic | Phosphoenolpyruvate [cytosol] + Sucrose [periplasm] -> Pyruvate [cytosol] + Sucrose 6-phosphate [cytosol] | several | - | - | -
SULFACtex: sulfoacetate diffusion extracellular to periplasm | sulfoacetate [extracellular space] <-> sulfoacetate [periplasm] | several | - | - | -
SULFACabcpp: sulfoacetate transport via ABC system, periplasmatic | ATP [cytosol] + H2O [cytosol] + sulfoacetate [periplasm] -> ADP [cytosol] + H+ [cytosol] + phosphate [cytosol] + sulfoacetate [cytosol] | several | - | - | -
S_4OH_WARF_GLCtex: S-4-Hydroxywarfarin Glucuronate diffusion extracellular to periplasm | S-4-Hydroxywarfarin Glucuronate [extracellular space] <-> S-4-Hydroxywarfarin Glucuronate [periplasm] | several | - | - | -
S_4OH_WARF_GLCt2pp: Glucuronate transport in via proton symport S-4-Hydroxywarfarin Glucuronate, periplasmatic | S-4-Hydroxywarfarin Glucuronate [periplasm] + H+ [periplasm] -> S-4-Hydroxywarfarin Glucuronate [cytosol] + H+ [cytosol] | several | - | - | -
S_4OH_WARFtepp: beta-glucuronidase reaction product export S-4-Hydroxywarfarin, periplasmatic | S-4-Hydroxywarfarin [cytosol] -> S-4-Hydroxywarfarin [periplasm] | several | - | - | -
S_4OH_WARFtex: S-4-Hydroxywarfarin diffusion extracellular to periplasm | S-4-Hydroxywarfarin [extracellular space] <-> S-4-Hydroxywarfarin [periplasm] | several | - | - | -
S_6OH_WARF_GLCtex: S-6-Hydroxywarfarin Glucuronate diffusion extracellular to periplasm | S-6-Hydroxywarfarin Glucuronate [extracellular space] <-> S-6-Hydroxywarfarin Glucuronate [periplasm] | several | - | - | -
S_6OH_WARF_GLCt2pp: Glucuronate transport in via proton symport S-6-Hydroxywarfarin Glucuronate, periplasmatic | S-6-Hydroxywarfarin Glucuronate [periplasm] + H+ [periplasm] -> S-6-Hydroxywarfarin Glucuronate [cytosol] + H+ [cytosol] | several | - | - | -
S_6OH_WARFtepp: beta-glucuronidase reaction product export S-6-Hydroxywarfarin, periplasmatic | S-6-Hydroxywarfarin [cytosol] -> S-6-Hydroxywarfarin [periplasm] | several | - | - | -
S_6OH_WARFtex: S-6-Hydroxywarfarin diffusion extracellular to periplasm | S-6-Hydroxywarfarin [extracellular space] <-> S-6-Hydroxywarfarin [periplasm] | several | - | - | -
TAGURtex: D-Tagaturonate diffusion extracellular to periplasm | D-Tagaturonate [extracellular space] <-> D-Tagaturonate [periplasm] | several | - | - | -
TAGURabcpp: D-Tagaturonate transport via ABC system, periplasmatic | ATP [cytosol] + H2O [cytosol] + D-Tagaturonate [periplasm] -> ADP [cytosol] + H+ [cytosol] + phosphate [cytosol] + D-Tagaturonate [cytosol] | several | - | - | -
TATtex: N-(2-Methyl-3-Chlorophenyl)-Anthranilic Acid diffusion extracellular to periplasm | N-(2-Methyl-3-Chlorophenyl)-Anthranilic Acid [extracellular space] <-> N-(2-Methyl-3-Chlorophenyl)-Anthranilic Acid [periplasm] | several | - | - | -
TATt2pp: Glucuronate transport in via proton symport N-(2-Methyl-3-Chlorophenyl)-Anthranilic Acid, periplasmatic | H+ [periplasm] + N-(2-Methyl-3-Chlorophenyl)-Anthranilic Acid [periplasm] -> H+ [cytosol] + N-(2-Methyl-3-Chlorophenyl)-Anthranilic Acid [cytosol] | several | - | - | -
TAURtex: Taurine diffusion extracellular to periplasm | Taurine [extracellular space] <-> Taurine [periplasm] | several | - | - | -
TAURabcpp: taurine transport via ABC system, periplasmatic | ATP [cytosol] + H2O [cytosol] + Taurine [periplasm] -> ADP [cytosol] + H+ [cytosol] + phosphate [cytosol] + Taurine [cytosol] | several | 3.6.3.36 | - | -
TCHOLAtex: Taurocholate diffusion extracellular to periplasm | taurocholate [extracellular space] <-> taurocholate [periplasm] | several | - | - | -
TDCHOLAtex: taurochenodeoxycholate diffusion extracellular to periplasm | taurochenodeoxycholate [extracellular space] <-> taurochenodeoxycholate [periplasm] | several | - | - | -
TDECHOLAtex: Taurodeoxycholic acid diffusion extracellular to periplasm | Taurodeoxycholic acid [extracellular space] <-> Taurodeoxycholic acid [periplasm] | several | - | - | -
TGZ_GLCtex: Troglitazone Glucuronide diffusion extracellular to periplasm | Troglitazone Glucuronide [extracellular space] <-> Troglitazone Glucuronide [periplasm] | several | - | - | -
TGZ_GLCt2pp: Glucuronate transport in via proton symport Troglitazone Glucuronide, periplasmatic | H+ [periplasm] + Troglitazone Glucuronide [periplasm] -> H+ [cytosol] + Troglitazone Glucuronide [cytosol] | several | - | - | -
TGZtepp: beta-glucuronidase reaction product export Troglitazone, periplasmatic | Troglitazone [cytosol] -> Troglitazone [periplasm] | several | - | - | -
TGZtex: Troglitazone diffusion extracellular to periplasm | Troglitazone [extracellular space] <-> Troglitazone [periplasm] | several | - | - | -
THFtepp: Tetrahydrofolate secretion, periplasmatic | 5,6,7,8-Tetrahydrofolate [cytosol] -> 5,6,7,8-Tetrahydrofolate [periplasm] | several | - | - | -
THFtex: 5,6,7,8-Tetrahydrofolate diffusion extracellular to periplasm | 5,6,7,8-Tetrahydrofolate [extracellular space] <-> 5,6,7,8-Tetrahydrofolate [periplasm] | several | - | - | -
THMtex: Thiamin diffusion extracellular to periplasm | Thiamin [extracellular space] <-> Thiamin [periplasm] | several | - | - | -
THMabcpp: thiamine transport via ABC system, periplasmatic | ATP [cytosol] + H2O [cytosol] + Thiamin [periplasm] -> ADP [cytosol] + H+ [cytosol] + phosphate [cytosol] + Thiamin [cytosol] | several | - | - | -
THMtepp: Thiamine export via diffusion, periplasmatic | Thiamin [cytosol] -> Thiamin [periplasm] | several | - | - | -
THR_Ltex: L-threonine diffusion extracellular to periplasm | L-threonine [extracellular space] <-> L-threonine [periplasm] | several | - | - | -
THRt2rpp: L-threonine reversible transport via proton symport, periplasmatic | H+ [periplasm] + L-threonine [periplasm] <-> H+ [cytosol] + L-threonine [cytosol] | several | - | - | -
THSACMPtepp: beta-glucuronidase reaction product export thiomethyl-sulphoxide-conjugate-acetaminophen, periplasmatic | thiomethyl-sulphoxide-conjugate-acetaminophen [cytosol] -> thiomethyl-sulphoxide-conjugate-acetaminophen [periplasm] | several | - | - | -
THSACMPtex: thiomethyl-sulphoxide-conjugate-acetaminophen diffusion extracellular to periplasm | thiomethyl-sulphoxide-conjugate-acetaminophen [extracellular space] <-> thiomethyl-sulphoxide-conjugate-acetaminophen [periplasm] | several | - | - | -
THYMDtex: Thymidine diffusion extracellular to periplasm | Thymidine [extracellular space] <-> Thymidine [periplasm] | several | - | - | -
THMDt2rpp: Thymidine Transport in via Proton Symport Reversible, periplasmatic | H+ [periplasm] + Thymidine [periplasm] <-> H+ [cytosol] + Thymidine [cytosol] | several | - | - | -
THMDt4pp: Thymidine Transport in via Sodium Symport, periplasmatic | Sodium [periplasm] + Thymidine [periplasm] -> Sodium [cytosol] + Thymidine [cytosol] | several | - | - | -
TLF_A_1Atepp: beta-glucuronidase reaction product export Tolfenamic Acid 1A, periplasmatic | Tolfenamic Acid 1A [cytosol] -> Tolfenamic Acid 1A [periplasm] | several | - | - | -
TLF_A_1Atex: Tolfenamic Acid 1A diffusion extracellular to periplasm | Tolfenamic Acid 1A [extracellular space] <-> Tolfenamic Acid 1A [periplasm] | several | - | - | -
TLF_A_1Btepp: beta-glucuronidase reaction product export Tolfenamic Acid 1B, periplasmatic | Tolfenamic Acid 1B [cytosol] -> Tolfenamic Acid 1B [periplasm] | several | - | - | -
TLF_A_1Btex: Tolfenamic Acid 1B diffusion extracellular to periplasm | Tolfenamic Acid 1B [extracellular space] <-> Tolfenamic Acid 1B [periplasm] | several | - | - | -
TLF_A_1Xtepp: beta-glucuronidase reaction product export Tolfenamic Acid 1X, periplasmatic | Tolfenamic Acid 1X [cytosol] -> Tolfenamic Acid 1X [periplasm] | several | - | - | -
TLF_A_1Xtex: Tolfenamic Acid 1X diffusion extracellular to periplasm | Tolfenamic Acid 1X [extracellular space] <-> Tolfenamic Acid 1X [periplasm] | several | - | - | -
TLF_A_2Atepp: beta-glucuronidase reaction product export Tolfenamic Acid 2A, periplasmatic | Tolfenamic Acid 2A [cytosol] -> Tolfenamic Acid 2A [periplasm] | several | - | - | -
TLF_A_2Atex: Tolfenamic Acid 2A diffusion extracellular to periplasm | Tolfenamic Acid 2A [extracellular space] <-> Tolfenamic Acid 2A [periplasm] | several | - | - | -
TLF_A_2tepp: beta-glucuronidase reaction product export Tolfenamic Acid 2, periplasmatic | Tolfenamic Acid 2 [cytosol] -> Tolfenamic Acid 2 [periplasm] | several | - | - | -
TLF_A_2tex: Tolfenamic Acid 2 diffusion extracellular to periplasm | Tolfenamic Acid 2 [extracellular space] <-> Tolfenamic Acid 2 [periplasm] | several | - | - | -
TLF_A_3tepp: beta-glucuronidase reaction product export Tolfenamic Acid 3, periplasmatic | Tolfenamic Acid 3 [cytosol] -> Tolfenamic Acid 3 [periplasm] | several | - | - | -
TLF_A_3tex: Tolfenamic Acid 3 diffusion extracellular to periplasm | Tolfenamic Acid 3 [extracellular space] <-> Tolfenamic Acid 3 [periplasm] | several | - | - | -
TLF_A_4tepp: beta-glucuronidase reaction product export Tolfenamic Acid 4, periplasmatic | Tolfenamic Acid 4 [cytosol] -> Tolfenamic Acid 4 [periplasm] | several | - | - | -
TLF_A_4tex: Tolfenamic Acid 4 diffusion extracellular to periplasm | Tolfenamic Acid 4 [extracellular space] <-> Tolfenamic Acid 4 [periplasm] | several | - | - | -
TLF_A_M1tex: N-(2-Hydroxymethyl-3-Chlorophenyl)-Anthranilic Acid  diffusion extracellular to periplasm | N-(2-Hydroxymethyl-3-Chlorophenyl)-Anthranilic Acid [extracellular space] <-> N-(2-Hydroxymethyl-3-Chlorophenyl)-Anthranilic Acid [periplasm] | several | - | - | -
TLF_A_M1t2pp: Glucuronate transport in via proton symport N-(2-Hydroxymethyl-3-Chlorophenyl)-Anthranilic Acid, periplasmatic | H+ [periplasm] + N-(2-Hydroxymethyl-3-Chlorophenyl)-Anthranilic Acid [periplasm] -> H+ [cytosol] + N-(2-Hydroxymethyl-3-Chlorophenyl)-Anthranilic Acid [cytosol] | several | - | - | -
TLF_A_M2tex: N-(2-Hydroxymethyl-3-Chloro-4-Hydroxyphenyl)-Anthranilic Acid  diffusion extracellular to periplasm | N-(2-Hydroxymethyl-3-Chloro-4-Hydroxyphenyl)-Anthranilic Acid [extracellular space] <-> N-(2-Hydroxymethyl-3-Chloro-4-Hydroxyphenyl)-Anthranilic Acid [periplasm] | several | - | - | -
TLF_A_M2t2pp: Glucuronate transport in via proton symport N-(2-Hydroxymethyl-3-Chloro-4-Hydroxyphenyl)-Anthranilic Acid, periplasmatic | H+ [periplasm] + N-(2-Hydroxymethyl-3-Chloro-4-Hydroxyphenyl)-Anthranilic Acid [periplasm] -> H+ [cytosol] + N-(2-Hydroxymethyl-3-Chloro-4-Hydroxyphenyl)-Anthranilic Acid [cytosol] | several | - | - | -
TLF_A_M3tex: N-(2-Formyl-3-Chlorophenyl) Anthranilic Acid  diffusion extracellular to periplasm | N-(2-Formyl-3-Chlorophenyl) Anthranilic Acid [extracellular space] <-> N-(2-Formyl-3-Chlorophenyl) Anthranilic Acid [periplasm] | several | - | - | -
TLF_A_M3t2pp: Glucuronate transport in via proton symport N-(2-Formyl-3-Chlorophenyl) Anthranilic Acid, periplasmatic | H+ [periplasm] + N-(2-Formyl-3-Chlorophenyl) Anthranilic Acid [periplasm] -> H+ [cytosol] + N-(2-Formyl-3-Chlorophenyl) Anthranilic Acid [cytosol] | several | - | - | -
TLF_A_M4Atex: Tolfenamic Acid M4A diffusion extracellular to periplasm | Tolfenamic Acid M4A [extracellular space] <-> Tolfenamic Acid M4A [periplasm] | several | - | - | -
TLF_A_M4At2pp: Glucuronate transport in via proton symport Tolfenamic Acid M4A, periplasmatic | H+ [periplasm] + Tolfenamic Acid M4A [periplasm] -> H+ [cytosol] + Tolfenamic Acid M4A [cytosol] | several | - | - | -
TLF_A_M4tex: N-(2-Methyl-3- Chloro-4-Hydroxyphenyl)-Anthranilic Acid  diffusion extracellular to periplasm | N-(2-Methyl-3- Chloro-4-Hydroxyphenyl)-Anthranilic Acid [extracellular space] <-> N-(2-Methyl-3- Chloro-4-Hydroxyphenyl)-Anthranilic Acid [periplasm] | several | - | - | -
TLF_A_M4t2pp: Glucuronate transport in via proton symport N-(2-Methyl-3- Chloro-4-Hydroxyphenyl)-Anthranilic Acid, periplasmatic | H+ [periplasm] + N-(2-Methyl-3- Chloro-4-Hydroxyphenyl)-Anthranilic Acid [periplasm] -> H+ [cytosol] + N-(2-Methyl-3- Chloro-4-Hydroxyphenyl)-Anthranilic Acid [cytosol] | several | - | - | -
TLF_A_M5Atex: Tolfenamic Acid M5A diffusion extracellular to periplasm | Tolfenamic Acid M5A [extracellular space] <-> Tolfenamic Acid M5A [periplasm] | several | - | - | -
TLF_A_M5At2pp: Glucuronate transport in via proton symport Tolfenamic Acid M5A, periplasmatic | H+ [periplasm] + Tolfenamic Acid M5A [periplasm] -> H+ [cytosol] + Tolfenamic Acid M5A [cytosol] | several | - | - | -
TLF_A_M5Btex: Tolfenamic Acid M5B diffusion extracellular to periplasm | Tolfenamic Acid M5B [extracellular space] <-> Tolfenamic Acid M5B [periplasm] | several | - | - | -
TLF_A_M5Bt2pp: Glucuronate transport in via proton symport Tolfenamic Acid M5B, periplasmatic | H+ [periplasm] + Tolfenamic Acid M5B [periplasm] -> H+ [cytosol] + Tolfenamic Acid M5B [cytosol] | several | - | - | -
TLF_A_M5tex: N-(2-Methyl-3-Chloro-5-Hydroxyphenyl)-Anthranilic Acid  diffusion extracellular to periplasm | N-(2-Methyl-3-Chloro-5-Hydroxyphenyl)-Anthranilic Acid [extracellular space] <-> N-(2-Methyl-3-Chloro-5-Hydroxyphenyl)-Anthranilic Acid [periplasm] | several | - | - | -
TLF_A_M5t2pp: Glucuronate transport in via proton symport N-(2-Methyl-3-Chloro-5-Hydroxyphenyl)-Anthranilic Acid, periplasmatic | H+ [periplasm] + N-(2-Methyl-3-Chloro-5-Hydroxyphenyl)-Anthranilic Acid [periplasm] -> H+ [cytosol] + N-(2-Methyl-3-Chloro-5-Hydroxyphenyl)-Anthranilic Acid [cytosol] | several | - | - | -
TLF_A_M5tepp: beta-glucuronidase reaction product export N-(2-Methyl-3-Chloro-5-Hydroxyphenyl)-Anthranilic Acid, periplasmatic | N-(2-Methyl-3-Chloro-5-Hydroxyphenyl)-Anthranilic Acid [cytosol] -> N-(2-Methyl-3-Chloro-5-Hydroxyphenyl)-Anthranilic Acid [periplasm] | several | - | - | -
TLF_A_M6tex: N-(2-Carboxy-3-Chlorophenyl)-Anthranilic Acid  diffusion extracellular to periplasm | N-(2-Carboxy-3-Chlorophenyl)-Anthranilic Acid [extracellular space] <-> N-(2-Carboxy-3-Chlorophenyl)-Anthranilic Acid [periplasm] | several | - | - | -
TLF_A_M6t2pp: Glucuronate transport in via proton symport N-(2-Carboxy-3-Chlorophenyl)-Anthranilic Acid, periplasmatic | H+ [periplasm] + N-(2-Carboxy-3-Chlorophenyl)-Anthranilic Acid [periplasm] -> H+ [cytosol] + N-(2-Carboxy-3-Chlorophenyl)-Anthranilic Acid [cytosol] | several | - | - | -
TLF_A_M9tex: N-(2-Methyl-3-Chloro-4-Metoxyphenyl)-Anthranilic Acid  diffusion extracellular to periplasm | N-(2-Methyl-3-Chloro-4-Metoxyphenyl)-Anthranilic Acid [extracellular space] <-> N-(2-Methyl-3-Chloro-4-Metoxyphenyl)-Anthranilic Acid [periplasm] | several | - | - | -
TLF_A_M9t2pp: Glucuronate transport in via proton symport N-(2-Methyl-3-Chloro-4-Metoxyphenyl)-Anthranilic Acid, periplasmatic | H+ [periplasm] + N-(2-Methyl-3-Chloro-4-Metoxyphenyl)-Anthranilic Acid [periplasm] -> H+ [cytosol] + N-(2-Methyl-3-Chloro-4-Metoxyphenyl)-Anthranilic Acid [cytosol] | several | - | - | -
TLF_Atepp: beta-glucuronidase reaction product export Tolfenamic Acid, periplasmatic | Tolfenamic Acid [cytosol] -> Tolfenamic Acid [periplasm] | several | - | - | -
TLF_Atex: Tolfenamic Acid diffusion extracellular to periplasm | Tolfenamic Acid [extracellular space] <-> Tolfenamic Acid [periplasm] | several | - | - | -
TLMS_GLCtex: Telmisartan Glucuronide diffusion extracellular to periplasm | Telmisartan Glucuronide [extracellular space] <-> Telmisartan Glucuronide [periplasm] | several | - | - | -
TLMS_GLCt2pp: Glucuronate transport in via proton symport Telmisartan Glucuronide, periplasmatic | H+ [periplasm] + Telmisartan Glucuronide [periplasm] -> H+ [cytosol] + Telmisartan Glucuronide [cytosol] | several | - | - | -
TLMStepp: beta-glucuronidase reaction product export Telmisartan, periplasmatic | Telmisartan [cytosol] -> Telmisartan [periplasm] | several | - | - | -
TLMStex: Telmisartan diffusion extracellular to periplasm | Telmisartan [extracellular space] <-> Telmisartan [periplasm] | several | - | - | -
TMACMPtepp: beta-glucuronidase reaction product export thiomethyl-conjugate-acetaminophen, periplasmatic | thiomethyl-conjugate-acetaminophen [cytosol] -> thiomethyl-conjugate-acetaminophen [periplasm] | several | - | - | -
TMACMPtex: thiomethyl-conjugate-acetaminophen diffusion extracellular to periplasm | thiomethyl-conjugate-acetaminophen [extracellular space] <-> thiomethyl-conjugate-acetaminophen [periplasm] | several | - | - | -
TMAOtex: Trimethylamine N-oxide diffusion extracellular to periplasm | Trimethylamine N-oxide [extracellular space] <-> Trimethylamine N-oxide [periplasm] | several | - | - | -
TMAtex: trimethylamine diffusion extracellular to periplasm | trimethylamine [extracellular space] <-> trimethylamine [periplasm] | several | - | - | -
TOLCP_AC_GLCtex: Tolcapone N-Acetyl Amino Glucuronide diffusion extracellular to periplasm | Tolcapone N-Acetyl Amino Glucuronide [extracellular space] <-> Tolcapone N-Acetyl Amino Glucuronide [periplasm] | several | - | - | -
TOLCP_AC_GLCt2pp: Glucuronate transport in via proton symport Tolcapone N-Acetyl Amino Glucuronide, periplasmatic | H+ [periplasm] + Tolcapone N-Acetyl Amino Glucuronide [periplasm] -> H+ [cytosol] + Tolcapone N-Acetyl Amino Glucuronide [cytosol] | several | - | - | -
TOLCP_ACtepp: beta-glucuronidase reaction product export Tolcapone N-Acetyl Amino Metabolite, periplasmatic | Tolcapone N-Acetyl Amino Metabolite [cytosol] -> Tolcapone N-Acetyl Amino Metabolite [periplasm] | several | - | - | -
TOLCP_ACtex: Tolcapone N-Acetyl Amino Metabolite diffusion extracellular to periplasm | Tolcapone N-Acetyl Amino Metabolite [extracellular space] <-> Tolcapone N-Acetyl Amino Metabolite [periplasm] | several | - | - | -
TOLCP_AM_GLCtex: Tolcapone Amine Glucuronide diffusion extracellular to periplasm | Tolcapone Amine Glucuronide [extracellular space] <-> Tolcapone Amine Glucuronide [periplasm] | several | - | - | -
TOLCP_AM_GLCt2pp: Glucuronate transport in via proton symport Tolcapone Amine Glucuronide, periplasmatic | H+ [periplasm] + Tolcapone Amine Glucuronide [periplasm] -> H+ [cytosol] + Tolcapone Amine Glucuronide [cytosol] | several | - | - | -
TOLCP_AMtepp: beta-glucuronidase reaction product export Tolcapone Amine Derivative, periplasmatic | Tolcapone Amine Derivative [cytosol] -> Tolcapone Amine Derivative [periplasm] | several | - | - | -
TOLCP_AMtex: Tolcapone Amine Derivative diffusion extracellular to periplasm | Tolcapone Amine Derivative [extracellular space] <-> Tolcapone Amine Derivative [periplasm] | several | - | - | -
TOLCP_GLCtex: Tolcapone 3-Beta-D-Glucuronide diffusion extracellular to periplasm | Tolcapone 3-Beta-D-Glucuronide [extracellular space] <-> Tolcapone 3-Beta-D-Glucuronide [periplasm] | several | - | - | -
TOLCP_GLCt2pp: Glucuronate transport in via proton symport Tolcapone 3-Beta-D-Glucuronide, periplasmatic | H+ [periplasm] + Tolcapone 3-Beta-D-Glucuronide [periplasm] -> H+ [cytosol] + Tolcapone 3-Beta-D-Glucuronide [cytosol] | several | - | - | -
TOLCPtepp: beta-glucuronidase reaction product export Tolcapone?Ñ?è, periplasmatic | Tolcapone [cytosol] -> Tolcapone [periplasm] | several | - | - | -
TOLCPtex: Tolcapone?Ñ?è diffusion extracellular to periplasm | Tolcapone [extracellular space] <-> Tolcapone [periplasm] | several | - | - | -
TPNOHtepp: beta-glucuronidase reaction product export Tempol Hydroxylamine, periplasmatic | Tempol Hydroxylamine [cytosol] -> Tempol Hydroxylamine [periplasm] | several | - | - | -
TPNOHtex: Tempol Hydroxylamine diffusion extracellular to periplasm | Tempol Hydroxylamine [extracellular space] <-> Tempol Hydroxylamine [periplasm] | several | - | - | -
TPNO_1GLC_4Gtex: Tempol 1-O-Glucuronide And 4-O-Glucoside diffusion extracellular to periplasm | Tempol 1-O-Glucuronide And 4-O-Glucoside [extracellular space] <-> Tempol 1-O-Glucuronide And 4-O-Glucoside [periplasm] | several | - | - | -
TPNO_1GLC_4Gt2pp: Glucuronate transport in via proton symport Tempol 1-O-Glucuronide And 4-O-Glucoside, periplasmatic | H+ [periplasm] + Tempol 1-O-Glucuronide And 4-O-Glucoside [periplasm] -> H+ [cytosol] + Tempol 1-O-Glucuronide And 4-O-Glucoside [cytosol] | several | - | - | -
TPNO_4GLCtex: Tempol 4-O-Glucuronide diffusion extracellular to periplasm | Tempol 4-O-Glucuronide [extracellular space] <-> Tempol 4-O-Glucuronide [periplasm] | several | - | - | -
TPNO_4GLCt2pp: Glucuronate transport in via proton symport Tempol 4-O-Glucuronide, periplasmatic | H+ [periplasm] + Tempol 4-O-Glucuronide [periplasm] -> H+ [cytosol] + Tempol 4-O-Glucuronide [cytosol] | several | - | - | -
TPNO_4Gtepp: beta-glucuronidase reaction product export Tempol 4-O-Glucoside, periplasmatic | Tempol 4-O-Glucoside [cytosol] -> Tempol 4-O-Glucoside [periplasm] | several | - | - | -
TPNO_4Gtex: Tempol 4-O-Glucoside diffusion extracellular to periplasm | Tempol 4-O-Glucoside [extracellular space] <-> Tempol 4-O-Glucoside [periplasm] | several | - | - | -
TREtex: Trehalose diffusion extracellular to periplasm | Trehalose [extracellular space] <-> Trehalose [periplasm] | several | - | - | -
TREptspp: trehalose transport via PEP:Pyr PTS, periplasmatic | Phosphoenolpyruvate [cytosol] + Trehalose [periplasm] -> Pyruvate [cytosol] + alpha,alpha-Trehalose 6-phosphate [cytosol] | several | 2.7.1.69 | - | -
TRP_Ltex: L-tryptophan diffusion extracellular to periplasm | L-tryptophan [extracellular space] <-> L-tryptophan [periplasm] | several | - | - | -
TRPt2rpp: L-tryptophan reversible transport via proton symport, periplasmatic | H+ [periplasm] + L-tryptophan [periplasm] <-> H+ [cytosol] + L-tryptophan [cytosol] | several | - | - | -
TSACMGLUCtex: thiomethyl-sulphoxide-acetaminophen-glucuronide diffusion extracellular to periplasm | thiomethyl-sulphoxide-acetaminophen-glucuronide [extracellular space] <-> thiomethyl-sulphoxide-acetaminophen-glucuronide [periplasm] | several | - | - | -
TSACMGLUCt2pp: Glucuronate transport in via proton symport thiomethyl-sulphoxide-acetaminophen-glucuronide, periplasmatic | H+ [periplasm] + thiomethyl-sulphoxide-acetaminophen-glucuronide [periplasm] -> H+ [cytosol] + thiomethyl-sulphoxide-acetaminophen-glucuronide [cytosol] | several | - | - | -
TSULtex: thiosulfate(2-) diffusion extracellular to periplasm | thiosulfate(2-) [extracellular space] <-> thiosulfate(2-) [periplasm] | several | - | - | -
TSULabcpp: thiosulfate transport via ABC system, periplasmatic | ATP [cytosol] + H2O [cytosol] + thiosulfate(2-) [periplasm] -> ADP [cytosol] + H+ [cytosol] + phosphate [cytosol] + thiosulfate(2-) [cytosol] | several | 3.6.3.25 | - | -
TTDCAtex: tetradecanoate (n-C14:0) diffusion extracellular to periplasm | tetradecanoate (n-C14:0) [extracellular space] <-> tetradecanoate (n-C14:0) [periplasm] | several | - | - | -
TTDCAt2pp: Tetradecanoate transport via proton symport, periplasmatic | H+ [periplasm] + tetradecanoate (n-C14:0) [periplasm] -> H+ [cytosol] + tetradecanoate (n-C14:0) [cytosol] | several | - | - | -
TYR_Ltex: L-tyrosine diffusion extracellular to periplasm | L-tyrosine [extracellular space] <-> L-tyrosine [periplasm] | several | - | - | -
TYRt2rpp: L-tyrosine reversible transport via proton symport, periplasmatic | H+ [periplasm] + L-tyrosine [periplasm] <-> H+ [cytosol] + L-tyrosine [cytosol] | several | - | - | -
URAtex: uracil diffusion extracellular to periplasm | uracil [extracellular space] <-> uracil [periplasm] | several | - | - | -
URAt2pp: uracil transport in via proton symport, periplasmatic | H+ [periplasm] + uracil [periplasm] -> H+ [cytosol] + uracil [cytosol] | several | - | - | -
URItex: Uridine diffusion extracellular to periplasm | Uridine [extracellular space] <-> Uridine [periplasm] | several | - | - | -
URIt2rpp: Uridine Transport in via Proton Symport Reversible, periplasmatic | H+ [periplasm] + Uridine [periplasm] <-> H+ [cytosol] + Uridine [cytosol] | several | - | - | -
URIt4pp: Uridine Transport in via Sodium Symport, periplasmatic | Sodium [periplasm] + Uridine [periplasm] -> Sodium [cytosol] + Uridine [cytosol] | several | - | - | -
VAL_Ltex: L-valine diffusion extracellular to periplasm | L-valine [extracellular space] <-> L-valine [periplasm] | several | - | - | -
VALabcpp: L-valine transport via ABC system, periplasmatic | ATP [cytosol] + H2O [cytosol] + L-valine [periplasm] -> ADP [cytosol] + H+ [cytosol] + phosphate [cytosol] + L-valine [cytosol] | several | - | - | -
VALt2rpp: L-valine reversible transport via proton symport, periplasmatic | H+ [periplasm] + L-valine [periplasm] <-> H+ [cytosol] + L-valine [cytosol] | several | - | - | -
XANtex: Xanthine diffusion extracellular to periplasm | Xanthine [extracellular space] <-> Xanthine [periplasm] | several | - | - | -
XANt2pp: xanthine transport in via proton symport, periplasmatic | H+ [periplasm] + Xanthine [periplasm] -> H+ [cytosol] + Xanthine [cytosol] | several | - | - | -
XYL_Dtex: aldehydo-D-xylose diffusion extracellular to periplasm | aldehydo-D-xylose [extracellular space] <-> aldehydo-D-xylose [periplasm] | several | - | - | -
XYLabcpp: D-xylose transport via ABC system, periplasmatic | ATP [cytosol] + H2O [cytosol] + aldehydo-D-xylose [periplasm] -> ADP [cytosol] + H+ [cytosol] + phosphate [cytosol] + aldehydo-D-xylose [cytosol] | several | - | - | -
XYLtpp: D-Xylose Reversible Transport, periplasmatic | aldehydo-D-xylose [periplasm] <-> aldehydo-D-xylose [cytosol] | several | - | - | -
ZN2tex: Zinc diffusion extracellular to periplasm | Zinc [extracellular space] <-> Zinc [periplasm] | several | - | - | -
ZNabcpp: zinc transport via ABC system, periplasmatic | ATP [cytosol] + H2O [cytosol] + Zinc [periplasm] -> ADP [cytosol] + H+ [cytosol] + phosphate [cytosol] + Zinc [cytosol] | several | 3.6.3.5 | - | -